Glycolysis / Gluconeogenesis - Exiguobacterium sp. Helios
KEGG pathway exh00010
Organism: Exiguobacterium sp. Helios (Prokaryotes > Bacteria > Bacilli > Exiguobacterium)
The steps and any description are KEGG's general ones. This genome's genes are matched to them by orthology.
Only part of this genome's gene assignments is listed here.
Class: Metabolism > Carbohydrate metabolism

Glycolysis (Embden-Meyerhof pathway), glucose => pyruvate (module M00001, complete in this genome):
Step 1: alpha-D-Glucose => alpha-D-Glucose 6-phosphate. ATP + alpha-D-Glucose <=> ADP + alpha-D-Glucose 6-phosphate (R01786, EC 2.7.1.2). Catalysed by glucokinase: HNY42_05940.
Step 2: alpha-D-Glucose 6-phosphate <=> D-Fructose 6-phosphate. Reaction R13199.
Step 3: D-Fructose 6-phosphate => D-Fructose 1,6-bisphosphate. ATP + D-Fructose 6-phosphate <=> ADP + D-Fructose 1,6-bisphosphate (R00756, EC 2.7.1.11). Catalysed by 6-phosphofructokinase 1: pfkA (HNY42_12830).
Step 4: D-Fructose 1,6-bisphosphate <=> Glycerone phosphate + D-Glyceraldehyde 3-phosphate (R01068, EC 4.1.2.13). Catalysed by fructose-bisphosphate aldolase, class II: fba (HNY42_15335).
Step 5: Glycerone phosphate <=> D-Glyceraldehyde 3-phosphate. Reaction R01015.
Step 6: D-Glyceraldehyde 3-phosphate <=> 3-Phospho-D-glyceroyl phosphate. D-Glyceraldehyde 3-phosphate + Orthophosphate + NAD+ <=> 3-Phospho-D-glyceroyl phosphate + NADH + H+ (R01061, EC 1.2.1.12). Catalysed by glyceraldehyde 3-phosphate dehydrogenase (phosphorylating): gap (HNY42_13765).
Step 7: 3-Phospho-D-glyceroyl phosphate <=> 3-Phospho-D-glycerate. Reaction R01512.
Step 8: 3-Phospho-D-glycerate <=> 2-Phospho-D-glycerate. 2-Phospho-D-glycerate <=> 3-Phospho-D-glycerate (R01518, EC 5.4.2.11). Catalysed by 2,3-bisphosphoglycerate-dependent phosphoglycerate mutase: HNY42_01050.
Step 9: 2-Phospho-D-glycerate <=> Phosphoenolpyruvate. 2-Phospho-D-glycerate <=> Phosphoenolpyruvate + H2O (R00658, EC 4.2.1.11). Catalysed by enolase 1/2/3: eno (HNY42_13745).
Step 10: Phosphoenolpyruvate => Pyruvate. ATP + Pyruvate <=> ADP + Phosphoenolpyruvate (R00200, EC 2.7.1.40). Catalysed by pyruvate kinase: pyk (HNY42_12825).

Gluconeogenesis, oxaloacetate => fructose-6P (module M00003, complete in this genome):
Step 1: Oxaloacetate => Phosphoenolpyruvate. ATP + Oxaloacetate <=> ADP + Phosphoenolpyruvate + CO2 (R00341, EC 4.1.1.49). Catalysed by phosphoenolpyruvate carboxykinase (ATP): pckA (HNY42_13180).
Step 2: Phosphoenolpyruvate <=> 2-Phospho-D-glycerate. Reaction R00658 (eno), as in step 9 of module M00001.
Step 3: 2-Phospho-D-glycerate <=> 3-Phospho-D-glycerate. Reaction R01518 (HNY42_01050), as in step 8 of module M00001.
Step 4: 3-Phospho-D-glycerate <=> 3-Phospho-D-glyceroyl phosphate. Reaction R01512.
Step 5: 3-Phospho-D-glyceroyl phosphate <=> D-Glyceraldehyde 3-phosphate. Reaction R01061 (gap), as in step 6 of module M00001.
Step 6: D-Glyceraldehyde 3-phosphate <=> Glycerone phosphate. Reaction R01015.
Step 7: Glycerone phosphate + D-Glyceraldehyde 3-phosphate <=> D-Fructose 1,6-bisphosphate. Reaction R01068 (fba), as in step 4 of module M00001.
Step 8: D-Fructose 1,6-bisphosphate => D-Fructose 6-phosphate. D-Fructose 1,6-bisphosphate + H2O <=> D-Fructose 6-phosphate + Orthophosphate (R00762, EC 3.1.3.11). Catalysed by fructose-1,6-bisphosphatase II: glpX (HNY42_13380), glpX (HNY42_15320).

Further reactions:
* Pyruvate <=> Acetyl-CoA. 2 Reduced ferredoxin + Acetyl-CoA + CO2 + 2 H+ <=> 2 Oxidized ferredoxin + Pyruvate + CoA (R01196, EC 1.2.7.11). Catalysed by 2-oxoglutarate/2-oxoacid ferredoxin oxidoreductase subunit alpha: HNY42_06710.
* Pyruvate + Thiamin diphosphate => 2-(alpha-Hydroxyethyl)thiamine diphosphate. Pyruvate + Thiamin diphosphate <=> 2-(alpha-Hydroxyethyl)thiamine diphosphate + CO2 (R00014, EC 1.2.4.1). Catalysed by pyruvate dehydrogenase E1 component subunit alpha: pdhA (HNY42_11850).
* 2-(alpha-Hydroxyethyl)thiamine diphosphate + Enzyme N6-(lipoyl)lysine <=> [Dihydrolipoyllysine-residue acetyltransferase] S-acetyldihydrolipoyllysine + Thiamin diphosphate (R03270, EC 1.2.4.1). Catalysed by pyruvate dehydrogenase E1 component subunit alpha: pdhA.
* Enzyme N6-(dihydrolipoyl)lysine <=> Enzyme N6-(lipoyl)lysine. Enzyme N6-(dihydrolipoyl)lysine + NAD+ <=> Enzyme N6-(lipoyl)lysine + NADH + H+ (R07618, EC 1.8.1.4). Catalysed by dihydrolipoyl dehydrogenase: HNY42_03415.
* beta-D-Glucose => beta-D-Glucose 6-phosphate. ATP + beta-D-Glucose <=> ADP + beta-D-Glucose 6-phosphate (R01600, EC 2.7.1.2). Catalysed by glucokinase: HNY42_05940.
* Acetate => Acetyl-CoA. ATP + Acetate + CoA <=> AMP + Diphosphate + Acetyl-CoA (R00235, EC 6.2.1.1). Catalysed by acetyl-CoA synthetase: acsA (HNY42_12950).
* Acetaldehyde <=> Acetate. Acetaldehyde + NAD+ + H2O <=> Acetate + NADH + H+ (R00710, EC 1.2.1.3). Catalysed by aldehyde dehydrogenase (NAD+): HNY42_04465.
* Acetaldehyde <=> Acetate. Acetaldehyde + NADP+ + H2O <=> Acetate + NADPH + H+ (R00711, EC 1.2.1.-). Catalysed by aldehyde dehydrogenase: HNY42_10365.
* (S)-Lactate <=> Pyruvate. (S)-Lactate + NAD+ <=> Pyruvate + NADH + H+ (R00703, EC 1.1.1.27). Catalysed by L-lactate dehydrogenase: HNY42_05920.
* Ethanol <=> Acetaldehyde. Ethanol + NAD+ <=> Acetaldehyde + NADH + H+ (R00754, EC 1.1.1.1). Catalysed by acetaldehyde dehydrogenase / alcohol dehydrogenase: adhE (HNY42_07800).
* D-Glucose => alpha-D-Glucose 6-phosphate. Protein N(pi)-phospho-L-histidine + D-Glucose <=> Protein histidine + alpha-D-Glucose 6-phosphate (R02738, EC 2.7.1.199). Catalysed by sugar PTS system EIIA component: HNY42_14260; glucose PTS system EIICBA or EIICB component: HNY42_13295, HNY42_13300.
* Salicin => Salicin 6-phosphate. Protein N(pi)-phospho-L-histidine + Salicin <=> Protein histidine + Salicin 6-phosphate (R04394, EC 2.7.1.-). Catalysed by sugar PTS system EIIA component: HNY42_14260.
* Arbutin => Arbutin 6-phosphate. Protein N(pi)-phospho-L-histidine + Arbutin <=> Protein histidine + Arbutin 6-phosphate (R05132, EC 2.7.1.-). Catalysed by sugar PTS system EIIA component: HNY42_14260.

Modules complete in this genome:
* Glycolysis, core module involving three-carbon compounds (M00002)
* Gluconeogenesis, oxaloacetate => fructose-6P (M00003)
* Glycolysis (Embden-Meyerhof pathway), glucose => pyruvate (M00001)
